One subsystem of Path2Models BMID000000141583, a genome-scale metabolic model of Helicobacter felis (strain ATCC 49179 / NCTC 12436 / CS1): 23 reactions and 38 genes.
The model assigns no subsystems; reactions are grouped by the KEGG pathway of their KEGG reaction, so a group may be only a fragment of its pathway. Arrows are two-way because the pipeline did not curate directions.

1. D-fructose-1,6-bisphosphate D-glyceraldehyde-3-phosphate-lyase (glycerone-phosphate-forming), EC 4.1.2.13
   D-fructofuranose 1,6-bisphosphate(4-) <-> D-glyceraldehyde 3-phosphate + glycerone phosphate  (intracellular)
   Genes: HFELIS_RS05780 [HFELIS_11590] or MetaCyc_GHMC_1163_MONOMER

2. D-Fructose-1,6-bisphosphate 1-phosphohydrolase, EC 3.1.3.11
   H2O + D-fructofuranose 1,6-bisphosphate(4-) <-> beta-D-fructofuranose 6-phosphate(2-) + phosphate  (intracellular)
   Genes: HFELIS_RS07435 [HFELIS_14890] or MetaCyc_GHMC_1495_MONOMER

3. ATP:D-fructose-6-phosphate 1-phosphotransferase, EC 2.7.1.11
   H(+) + D-fructofuranose 1,6-bisphosphate(4-) + ADP <-> ATP + beta-D-fructofuranose 6-phosphate(2-)  (intracellular)
   Genes: HFELIS_RS07435 [HFELIS_14890]

4. O-phospho-L-serine phosphohydrolase, EC 3.1.3.2, 3.1.3.26, 3.1.3.3, 3.1.3.8
   H2O + O-phospho-L-serine <-> L-serine + phosphate  (intracellular)
   Genes: serB [HFELIS_07660] or MetaCyc_GHMC_763_MONOMER

5. 5,10-Methylenetetrahydrofolate:glycine hydroxymethyltransferase, EC 2.1.2.1
   (6R)-5,10-methylenetetrahydrofolate + H2O + glycine <-> L-serine + (6S)-5,6,7,8-tetrahydrofolate  (intracellular)
   Genes: HFELIS_RS06485 [HFELIS_12990] or MetaCyc_GHMC_1305_MONOMER

6. 5,10-methylenetetrahydromethanopterin:glycine hydroxymethyltransferase, EC 2.1.2.-, 2.1.2.1
   H2O + glycine + 5,10-methylenetetrahydromethanopterin(3-) <-> L-serine + 5,6,7,8-tetrahydromethanopterin(3-)  (intracellular)
   Genes: HFELIS_RS06485 [HFELIS_12990]

7. L-Serine:glyoxylate aminotransferase, EC 2.6.1.45
   L-serine + glyoxylate <-> glycine + 3-hydroxypyruvate  (intracellular)
   Genes: HFELIS_RS06485 [HFELIS_12990]

8. acetyl-CoA:phosphate acetyltransferase, EC 2.3.1.8
   CoA + acetyl phosphate(2-) <-> acetyl-CoA(4-) + phosphate  (intracellular)
   Genes: pta [HFELIS_09720] or MetaCyc_GHMC_975_MONOMER

9. pyruvate:ferredoxin 2-oxidoreductase (CoA-acetylating), EC 1.2.7.-, 1.2.7.1
   H(+) + CO(2) + reduced ferredoxin + acetyl-CoA(4-) <-> CoA + oxidized ferredoxin + pyruvate  (intracellular)
   Genes: HFELIS_RS03870 [HFELIS_07790] or HFELIS_RS03875 [HFELIS_07800] or HFELIS_RS03880 [HFELIS_07810] or HFELIS_RS03885 [HFELIS_07820] or MetaCyc_GHMC_776_MONOMER or MetaCyc_GHMC_777_MONOMER or MetaCyc_GHMC_778_MONOMER

10. ATP:pyruvate,water phosphotransferase, EC 2.7.9.2
   H2O + pyruvate + ATP <-> 2 H(+) + AMP + phosphoenolpyruvate + phosphate  (intracellular)
   Genes: ppsA [HFELIS_09180] or MetaCyc_GHMC_921_MONOMER

11. 2-phospho-D-glycerate hydro-lyase (phosphoenolpyruvate-forming), EC 4.2.1.11
   H2O + phosphoenolpyruvate <-> 2-phospho-D-glycerate  (intracellular)
   Genes: eno [HFELIS_09740] or MetaCyc_GHMC_977_MONOMER

12. 2-Phospho-D-glycerate 2,3-phosphomutase, EC 5.4.2.1, 5.4.2.4
   3-phospho-D-glycerate <-> 2-phospho-D-glycerate  (intracellular)
   Genes: gpmI [HFELIS_09690] or MetaCyc_GHMC_972_MONOMER

13. phosphate:oxaloacetate carboxy-lyase (adding phosphate;phosphoenolpyruvate-forming), EC 4.1.1.31
   H(+) + oxaloacetate + phosphate <-> CO(2) + H2O + phosphoenolpyruvate  (intracellular)
   Genes: HFELIS_RS05405 [HFELIS_10830]

14. Formate:NAD+ oxidoreductase, EC 1.2.1.2
   formate + NAD(+) <-> NADH(2-) + CO(2)  (intracellular)
   Genes: HFELIS_01590 or HFELIS_RS00715 [HFELIS_01600] or fdh3B [HFELIS_01610] or HFELIS_RS00725 [HFELIS_01620] or MetaCyc_GHMC_138_MONOMER or MetaCyc_GHMC_139_MONOMER or MetaCyc_GHMC_140_MONOMER or MetaCyc_GHMC_141_MONOMER

15. formate:NADP+ oxidoreductase, EC 1.2.1.2, 1.2.1.43
   formate + NADP(+) <-> CO(2) + NADPH  (intracellular)
   Genes: HFELIS_01590 or HFELIS_RS00715 [HFELIS_01600] or fdh3B [HFELIS_01610] or HFELIS_RS00725 [HFELIS_01620] or MetaCyc_GHMC_138_MONOMER or MetaCyc_GHMC_139_MONOMER or MetaCyc_GHMC_140_MONOMER or MetaCyc_GHMC_141_MONOMER

16. 3-Phospho-D-glycerate:NAD+ 2-oxidoreductase, EC 1.1.1.95
   H(+) + NADH(2-) + 3-phospho-hydroxypyruvate <-> 3-phospho-D-glycerate + NAD(+)  (intracellular)
   Genes: serA [HFELIS_14530] or MetaCyc_GHMC_1459_MONOMER

17. methanol:NAD+ oxidoreductase, EC 1.1.1.244
   H(+) + NADH(2-) + formaldehyde <-> methanol + NAD(+)  (intracellular)
   Genes: HFELIS_RS03640 [HFELIS_07320] or HFELIS_RS07555 [HFELIS_15140]

18. Methanol:oxygen oxidereductase, EC 1.1.3.13
   hydrogen peroxide + formaldehyde <-> methanol + dioxygen  (intracellular)
   Genes: HFELIS_RS03640 [HFELIS_07320] or HFELIS_RS07555 [HFELIS_15140]

19. methanol:ferricytochrome-c oxidoreductase, EC 1.1.2.7
   2 H(+) + 2 ferrocytochrome c + formaldehyde <-> methanol + 2 ferricytochrome c  (intracellular)
   Genes: HFELIS_RS03640 [HFELIS_07320] or HFELIS_RS07555 [HFELIS_15140]

20. (S)-malate:NAD+ oxidoreductase, EC 1.1.1.299, 1.1.1.37, 1.1.1.38
   H(+) + NADH(2-) + oxaloacetate <-> NAD(+) + (S)-malate  (intracellular)

21. ATP:acetate phosphotransferase, EC 2.7.2.1, 2.7.2.15
   acetyl phosphate(2-) + ADP <-> acetate + ATP  (intracellular)
   Genes: HFELIS_RS04855 [HFELIS_09710] or MetaCyc_GHMC_974_MONOMER

22. S-(hydroxymethyl)glutathione synthase, EC 4.4.1.22
   formaldehyde + glutathione <-> S-(hydroxymethyl)glutathione(1-)  (intracellular)

23. 3-Phosphoserine:2-oxoglutarate aminotransferase, EC 2.6.1.52
   2-oxoglutarate + O-phospho-L-serine <-> 3-phospho-hydroxypyruvate + L-glutamate  (intracellular)

Subsystem: Methane metabolism